Cardiolipin Biosynthesis CL(10:0/12:0/23:1(11Z)/23:1(11Z)) (PW003976)

Organism: Saccharomyces cerevisiae S288C
Source: YMDB

Proteins:
Probable 1-acyl-sn-glycerol-3-phosphate acyltransferase (SLC1, YDL052C, P33333); Glycerol-3-phosphate O-acyltransferase 1 (GPT1, YBL011W, P32784); Glycerol-3-phosphate O-acyltransferase 2 (GPT2, YKR067W, P36148); Lysophospholipid acyltransferase (ALE1, YOR175C, Q08548); CDP-diacylglycerol--glycerol-3-phosphate 3-phosphatidyltransferase (PGS1, YCL004W, P25578); Phosphatidate cytidylyltransferase (CDS1, YBR029C, P38221); Cardiolipin synthase (CRD1, YDL142C, Q07560); Lipase 5 (TGL5, YOR081C, Q12043); Lipase 4 (TGL4, YKR089C, P36165); Phosphatidylglycerophosphatase GEP4, mitochondrial (GEP4, YHR100C, P38812); Taz1p (N1NWI7); Cld1p (N1P9W4); Mitochondrial distribution and morphology protein 35 (MDM35, YKL053C-A, O60200); Mitochondrial distribution and morphology protein 10 (MDM10, YAL010C, P18409); Maintenance of mitochondrial morphology protein 1 (MMM1, YLL006W, P41800); Mitochondrial distribution and morphology protein 34 (MDM34, YGL219C, P53083); Phosphatidate cytidylyltransferase, mitochondrial (TAM41, YGR046W, P53230); Protein UPS1, mitochondrial (UPS1, YLR193C, Q05776); Lysophosphatidic acid:oleoyl-CoA acyltransferase 1 (LOA1, YPR139C, Q06508); Mitochondrial distribution and morphology protein 12 (MDM12, YOL009C, Q92328)

Metabolites:
Coenzyme A; Glycerol 3-phosphate; Pyrophosphate; LPA(16:0/0:0); Cytidine triphosphate; Palmityl-CoA; Dihydroxyacetone phosphate; Cytidine monophosphate; NADPH; NADP; hexadec-2-enoyl-CoA; palmitoyl-CoA; hydron; water; phosphate; PA(16:0/16:1(9Z)); CL(10:0/12:0/23:1(11Z)/23:1(11Z)); 1-MLCL(0:0/16:0/16:0/16:0); 2-MLCL(16:0/16:0/16:0/0:0); CDP-DG(10:0/12:0); CDP-DG(23:1(11Z)/23:1(11Z)); PA(10:0/12:0); PGP(16:0/16:0); PG(16:0/16:0); Glycerone phosphate

Reactions of these enzymes among the pathway's metabolites:
1. PA(10:0/12:0) + Hydrogen Ion + Cytidine triphosphate => Pyrophosphate + CDP-DG(10:0/12:0); enzyme: Phosphatidate cytidylyltransferase (CDS1), Phosphatidate cytidylyltransferase, mitochondrial (TAM41)
2. CDP-DG(10:0/12:0) + Glycerol 3-phosphate => PGP(16:0/16:0) + Hydrogen Ion + Cytidine monophosphate; enzyme: CDP-diacylglycerol--glycerol-3-phosphate 3-phosphatidyltransferase (PGS1)
3. PGP(16:0/16:0) + water => phosphate + PG(16:0/16:0); enzyme: Phosphatidylglycerophosphatase GEP4, mitochondrial (GEP4)
4. PG(16:0/16:0) + CDP-DG(23:1(11Z)/23:1(11Z)) => Cytidine monophosphate + Hydrogen Ion + CL(10:0/12:0/23:1(11Z)/23:1(11Z)); enzyme: Cardiolipin synthase (CRD1)
5. CL(10:0/12:0/23:1(11Z)/23:1(11Z)) => 1-MLCL(0:0/16:0/16:0/16:0); enzyme: Cld1p (N1P9W4)
6. 2-MLCL(16:0/16:0/16:0/0:0) => CL(10:0/12:0/23:1(11Z)/23:1(11Z)); enzyme: Taz1p (N1NWI7)